Lactobacillus reuteri mlc3 (Tjmoutinho/Lactobacillus): Terpenoid backbone biosynthesis
Organism: Limosilactobacillus reuteri subsp. pararodentium
9 reactions and 8 genes.
The model file names no subsystems; reactions are grouped by the subsystem or pathway that their identifiers have in BiGG, VMH, KEGG or MetaCyc, so a group may be only a fragment of its pathway.

1. ATP:(R)-mevalonate 5-phosphotransferase (rxn01607_c), EC 2.7.1.36
   ATP + Mevalonic acid ⇌ ADP + H+ + 5-phosphomevalonate  (cytosol)
   Genes: 863369_._3_._peg_._1722 or 863369_._3_._peg_._734

2. ATP:(R)-5-phosphomevalonate phosphotransferase (rxn02322_c), EC 2.7.4.2
   ATP + H+ + 5-phosphomevalonate ⇌ ADP + 5-diphosphomevalonate  (cytosol)
   Genes: 863369_._3_._peg_._1724

3. ATP:(R)-5-diphosphomevalonate carboxy-lyase (adding ATP; isopentenyl-diphosphate-forming) (rxn00829_c), EC 4.1.1.33
   ATP + 5-diphosphomevalonate → ADP + Phosphate + CO2 + Isopentenyldiphosphate  (cytosol)
   Genes: 863369_._3_._peg_._1723

4. Isopentenyl-diphosphate delta3-delta2-isomerase (rxn00830_c), EC 5.3.3.2
   Isopentenyldiphosphate ⇌ DMAPP  (cytosol)
   Genes: 863369_._3_._peg_._1725

5. Dimethylallyl-diphosphate:isopentenyl-diphosphate (rxn01213_c), EC 2.5.1.1
   Isopentenyldiphosphate + DMAPP → PPi + H+ + Geranyldiphosphate  (cytosol)
   Genes: 863369_._3_._peg_._1588

6. Geranyl-diphosphate:isopentenyl-diphosphate geranyltrans-transferase (rxn01466_c), EC 2.5.1.10
   Isopentenyldiphosphate + Geranyldiphosphate → PPi + H+ + Farnesyldiphosphate  (cytosol)
   Genes: 863369_._3_._peg_._1588 or 863369_._3_._peg_._1588

7. Undecaprenyl diphosphate synthase (rxn09345_c), EC 2.5.1.31
   8 Isopentenyldiphosphate + Farnesyldiphosphate ⇌ 8 PPi + 8 H+ + Bactoprenyl diphosphate  (cytosol)
   Genes: 863369_._3_._peg_._781

8. (2E,6E)-farnesyl-diphosphate:isopentenyl-diphosphate farnesyltranstransferase (adding 3 isopentenyl units) (rxn13477_c), EC 2.5.1.83
   3 Isopentenyldiphosphate + Farnesyldiphosphate → 3 PPi + 3 H+ + all-trans-Hexaprenyl diphosphate  (cytosol)

9. (R)-Mevalonate:NAD+ oxidoreductase (CoA-acetylating) (rxn01500_c), EC 1.1.1.88
   2 NAD + CoA + Mevalonic acid ⇌ 2 NADH + 2 H+ + HMG-CoA  (cytosol)
   Genes: 863369_._3_._peg_._1419

Genes: 863369_._3_._peg_._1725, 863369_._3_._peg_._1723, 863369_._3_._peg_._1722, 863369_._3_._peg_._734, 863369_._3_._peg_._1419, 863369_._3_._peg_._1588, 863369_._3_._peg_._1724, 863369_._3_._peg_._781